Folate metabolism in Homo sapiens
Subsystem of blankName (saracardoso/Metabolic_Models), a genome-scale metabolic model of Homo sapiens. It holds 62 reactions and 18 genes.

- dihydrobiopterin + H+ + NADH <=> NAD+ + tetrahydrobiopterin in the cytosol. MAR03925 (EC 1.5.1.34), encoded by QDPR. PMID 7317032.
- folate + NADH => dihydrofolate + NAD+ in the cytosol. MAR04654 (EC 1.5.1.3), encoded by DHFR2 or DHFR. PMID 15153070, 1631094, 6882460. Closed in the default model.
- dihydrofolate + H+ + NADH => NAD+ + THF in the cytosol. MAR04332 (EC 1.5.1.3), encoded by DHFR2 or DHFR. PMID 15153070, 1631094, 6882460. Closed in the default model.
- formaldehyde + THF => 5,10-methylene-THF + H2O in the cytosol. MAR03972, no gene assigned. Closed in the default model.
- 5,10-methenyl-THF + NADPH <=> 5,10-methylene-THF + NADP+ in the cytosol. MAR04442 (EC 1.5.1.5), encoded by MTHFD1. PMID 12937168, 14597174, 15033905, 16171773, 23838, 3053686, 8218174.
- 5,10-methylene-THF + 2 H+ + NADPH => 5-methyl-THF + NADP+ in the cytosol. MAR04446 (EC 1.5.1.20), encoded by MTHFR. PMID 7920641.
- 5,10-methylene-THF + 2 H+ + NADH => 5-methyl-THF + NAD+ in the cytosol. MAR04448 (EC 1.5.1.20), encoded by MTHFR. PMID 1119805, 2383427.
- dihydrofolate + H+ + NADPH <=> NADP+ + THF in the cytosol. MAR04333 (EC 1.5.1.3), encoded by DHFR2 or DHFR. PMID 15153070, 16171773, 1631094, 6882460, 962851.
- ATP + formate + THF => 10-formyl-THF + ADP + Pi in the cytosol. MAR04338 (EC 3.5.4.9, 6.3.4.3), encoded by MTHFD1. PMID 12024029, 16171773, 3053686.
- 10-formyl-THF + H2O + NADP+ => CO2 + H+ + NADPH + THF in the cytosol. MAR04336 (EC 1.5.1.6), encoded by ALDH1L2 or ALDH1L1. PMID 10204077, 12065246, 2733692, 3196754. Closed in the default model.
- 4 ATP + 4 glutamate + THF => 4 ADP + 4 H+ + pentaglutamyl-folate(THF) + 4 Pi in the cytosol. MAR08108 (EC 6.3.2.17), encoded by FPGS. Closed in the default model.
- ATP + glutamate + pentaglutamyl-folate(THF) => ADP + H+ + hexaglutamyl-folate(THF) + Pi in the cytosol. MAR08109 (EC 6.3.2.17), encoded by FPGS. Closed in the default model.
- ATP + glutamate + hexaglutamyl-folate(THF) => ADP + H+ + heptaglutamyl-folate(THF) + Pi in the cytosol. MAR08110 (EC 6.3.2.17), encoded by FPGS. Closed in the default model.
- 10-formyl-THF + H+ => 5,10-methenyl-THF + H2O in the cytosol. MAR04503 (EC 3.5.4.9), encoded by MTHFD1. PMID 12937168, 16171773, 3053686. Closed in the default model.
- 5,10-methenyl-THF + NH3 => 5-formiminotetrahydrofolate + H+ in the cytosol. MAR03929 (EC 4.3.1.4), encoded by FTCD. PMID 10673422, 10773664, 14697341, 15272307, 7050870. Closed in the default model.
- 5,10-methenyl-THF + NADH => 5,10-methylene-THF + NAD+ in the cytosol. MAR08144 (EC 1.5.1.5), encoded by MTHFD1. Closed in the default model.
- 10-formyl-THF + 4 ATP + 4 glutamate => 10-formyl-THF-glu(5) + 4 ADP + 4 H+ + 4 Pi in the cytosol. MAR07908 (EC 6.3.2.17), encoded by FPGS. Closed in the default model.
- 10-formyl-THF-glu(5) + ATP + glutamate => 10-formyl-THF-glu(6) + ADP + H+ + Pi in the cytosol. MAR07910 (EC 6.3.2.17), encoded by FPGS. Closed in the default model.
- 10-formyl-THF-glu(6) + ATP + glutamate => 10-formyl-THF-glu(7) + ADP + H+ + Pi in the cytosol. MAR07912 (EC 6.3.2.17), encoded by FPGS. Closed in the default model.
- folate + NADPH <=> dihydrofolate + NADP+ in the cytosol. MAR04655 (EC 1.5.1.3), encoded by DHFR2 or DHFR. PMID 15153070, 16171773, 1631094, 4396284, 6882460, 962851.
- 4 ATP + dihydrofolate + 4 glutamate => 4 ADP + 4 H+ + pentaglutamyl-folate(DHF) + 4 Pi in the cytosol. MAR08105 (EC 6.3.2.17), encoded by FPGS. Closed in the default model.
- ATP + glutamate + pentaglutamyl-folate(DHF) => ADP + H+ + hexaglutamyl-folate(DHF) + Pi in the cytosol. MAR08106 (EC 6.3.2.17), encoded by FPGS. Closed in the default model.
- ATP + glutamate + hexaglutamyl-folate(DHF) => ADP + H+ + heptaglutamyl-folate(DHF) + Pi in the cytosol. MAR08107 (EC 6.3.2.17), encoded by FPGS. Closed in the default model.
- folate + NADPH => dihydrofolate + NADP+ in the mitochondria. MAR04656 (EC 1.5.1.3), encoded by DHFR2 or DHFR. PMID 15153070, 16171773, 1631094, 4396284, 6882460, 962851. Closed in the default model.
- dihydrofolate + H+ + NADPH => NADP+ + THF in the mitochondria. MAR04335 (EC 1.5.1.3), encoded by DHFR2 or DHFR. PMID 15153070, 16171773, 1631094, 6882460, 962851. Closed in the default model.
- glycine + NAD+ + THF => 5,10-methylene-THF + CO2 + H+ + NADH + NH3 in the mitochondria. MAR03923 (EC 1.8.1.4, 2.1.2.10), encoded by DLD and GCSH and AMT and GLDC. PMID 7916605. Closed in the default model.
- ATP + formate + THF => 10-formyl-THF + ADP + Pi in the mitochondria. MAR04340 (EC 3.5.4.9, 6.3.4.3), encoded by MTHFD2 or MTHFD1L or MTHFD2L. PMID 12024029, 16171773, 3053686.
- 10-formyl-THF + H+ => 5,10-methenyl-THF + H2O in the mitochondria. MAR04505 (EC 3.5.4.9), encoded by MTHFD2 or MTHFD1L or MTHFD2L. PMID 12937168, 16171773, 3053686. Closed in the default model.
- 5,10-methenyl-THF + NADH => 5,10-methylene-THF + NAD+ in the mitochondria. MAR04440 (EC 1.5.1.15), encoded by MTHFD2 or MTHFD2L. PMID 12024029, 1392622, 16171773, 3258307, 8218174. Closed in the default model.
- 5,10-methenyl-THF + NADPH => 5,10-methylene-THF + NADP+ in the mitochondria. MAR04444 (EC 1.5.1.5), encoded by MTHFD2 or MTHFD1 or MTHFD1L. PMID 12937168, 14597174, 15033905, 16171773, 23838, 3053686, 8218174. Closed in the default model.
- 5,10-methenyl-THF + H2O => 5-formyl-THF + H+ in the mitochondria. MAR04665 (EC 2.1.2.10), encoded by DLD and GCSH and AMT and GLDC. PMID 7916605. Closed in the default model.
- 5-formyl-THF + ATP => 5,10-methenyl-THF + ADP + Pi in the mitochondria. MAR04666 (EC 6.3.3.2), encoded by MTHFS. PMID 12207015, 12764149, 8522195. Closed in the default model.
- 10-formyl-THF + 4 ATP + 4 glutamate => 10-formyl-THF-glu(5) + 4 ADP + 4 H+ + 4 Pi in the mitochondria. MAR07909 (EC 6.3.2.17), encoded by FPGS. Closed in the default model.
- 10-formyl-THF-glu(5) + ATP + glutamate => 10-formyl-THF-glu(6) + ADP + H+ + Pi in the mitochondria. MAR07911 (EC 6.3.2.17), encoded by FPGS. Closed in the default model.
- 10-formyl-THF-glu(6) + ATP + glutamate => 10-formyl-THF-glu(7) + ADP + H+ + Pi in the mitochondria. MAR07913 (EC 6.3.2.17), encoded by FPGS. Closed in the default model.
- 4 ATP + 4 glutamate + THF => 4 ADP + 4 H+ + pentaglutamyl-folate(THF) + 4 Pi in the mitochondria. MAR08115 (EC 6.3.2.17), encoded by FPGS. Closed in the default model.
- ATP + glutamate + pentaglutamyl-folate(THF) => ADP + H+ + hexaglutamyl-folate(THF) + Pi in the mitochondria. MAR08116 (EC 6.3.2.17), encoded by FPGS. Closed in the default model.
- ATP + glutamate + hexaglutamyl-folate(THF) => ADP + H+ + heptaglutamyl-folate(THF) + Pi in the mitochondria. MAR08117 (EC 6.3.2.17), encoded by FPGS. Closed in the default model.
- 4 ATP + dihydrofolate + 4 glutamate => 4 ADP + 4 H+ + pentaglutamyl-folate(DHF) + 4 Pi in the mitochondria. MAR08112 (EC 6.3.2.17), encoded by FPGS. Closed in the default model.
- ATP + glutamate + pentaglutamyl-folate(DHF) => ADP + H+ + hexaglutamyl-folate(DHF) + Pi in the mitochondria. MAR08113 (EC 6.3.2.17), encoded by FPGS. Closed in the default model.
- ATP + glutamate + hexaglutamyl-folate(DHF) => ADP + H+ + heptaglutamyl-folate(DHF) + Pi in the mitochondria. MAR08114 (EC 6.3.2.17), encoded by FPGS. Closed in the default model.
- 5-formyl-THF + glutamate => H+ + THF + N-formyl-L-glutamate in the cytosol. MAR09726 (EC 2.1.2.5), encoded by FTCD. Closed in the default model.
- 10-formyl-THF-glu(7) + H2O => 10-formyl-THF-glu(6) + glutamate in the extracellular. MAR07922 (EC 3.4.19.9), encoded by GGH. Closed in the default model.
- 10-formyl-THF-glu(6) + H2O => 10-formyl-THF-glu(5) + glutamate in the extracellular. MAR07921 (EC 3.4.19.9), encoded by GGH. Closed in the default model.
- 10-formyl-THF-glu(5) + 4 H2O => 10-formyl-THF + 4 glutamate in the extracellular. MAR07920 (EC 3.4.19.9), encoded by GGH. Closed in the default model.
- 10-formyl-THF-glu(7) + H2O => 10-formyl-THF-glu(6) + glutamate in the lysosome. MAR07925 (EC 3.4.19.9), encoded by GGH. Closed in the default model.
- 10-formyl-THF-glu(6) + H2O => 10-formyl-THF-glu(5) + glutamate in the lysosome. MAR07919 (EC 3.4.19.9), encoded by GGH. Closed in the default model.
- 10-formyl-THF-glu(5) + 4 H2O => 10-formyl-THF + 4 glutamate in the lysosome. MAR07916 (EC 3.4.19.9), encoded by GGH. Closed in the default model.
- H2O + heptaglutamyl-folate(DHF) => glutamate + hexaglutamyl-folate(DHF) in the extracellular. MAR08139 (EC 3.4.19.9), encoded by GGH.
- H2O + hexaglutamyl-folate(DHF) => glutamate + pentaglutamyl-folate(DHF) in the extracellular. MAR08135 (EC 3.4.19.9), encoded by GGH. Closed in the default model.
- 4 H2O + pentaglutamyl-folate(DHF) => dihydrofolate + 4 glutamate in the extracellular. MAR08129 (EC 3.4.19.9), encoded by GGH.
- H2O + heptaglutamyl-folate(DHF) => glutamate + hexaglutamyl-folate(DHF) in the lysosome. MAR08140 (EC 3.4.19.9), encoded by GGH. Closed in the default model.
- H2O + hexaglutamyl-folate(DHF) => glutamate + pentaglutamyl-folate(DHF) in the lysosome. MAR08136 (EC 3.4.19.9), encoded by GGH. Closed in the default model.
- 4 H2O + pentaglutamyl-folate(DHF) => dihydrofolate + 4 glutamate in the lysosome. MAR08130 (EC 3.4.19.9), encoded by GGH. Closed in the default model.
- H2O + heptaglutamyl-folate(THF) => glutamate + hexaglutamyl-folate(THF) in the extracellular. MAR08141 (EC 3.4.19.9), encoded by GGH. Closed in the default model.
- H2O + hexaglutamyl-folate(THF) => glutamate + pentaglutamyl-folate(THF) in the extracellular. MAR08137 (EC 3.4.19.9), encoded by GGH. Closed in the default model.
- 4 H2O + pentaglutamyl-folate(THF) => 4 glutamate + THF in the extracellular. MAR08132 (EC 3.4.19.9), encoded by GGH. Closed in the default model.
- H2O + heptaglutamyl-folate(THF) => glutamate + hexaglutamyl-folate(THF) in the lysosome. MAR08142 (EC 3.4.19.9), encoded by GGH. Closed in the default model.
- H2O + hexaglutamyl-folate(THF) => glutamate + pentaglutamyl-folate(THF) in the lysosome. MAR08138 (EC 3.4.19.9), encoded by GGH. Closed in the default model.
- 4 H2O + pentaglutamyl-folate(THF) => 4 glutamate + THF in the lysosome. MAR08133 (EC 3.4.19.9), encoded by GGH. Closed in the default model.
- 5-formyl-THF + ATP => 5,10-methenyl-THF + ADP + Pi in the cytosol. MAR08143 (EC 6.3.3.2), encoded by MTHFS.
- formate + NAD+ => CO2 + NADH in the cytosol. MAR08758 (EC 1.5.1.6), encoded by ALDH1L2 or ALDH1L1. Closed in the default model.

Genes: DLD, GCSH, AMT, GLDC, QDPR, FTCD, DHFR2, DHFR, ALDH1L2, ALDH1L1, MTHFD1, MTHFD2, MTHFD1L, MTHFD2L, MTHFR, MTHFS, FPGS, GGH